Lysine biosynthesis in Escherichia coli O1:K1 / APEC
Subsystem of Path2Models BMID000000140264, a genome-scale metabolic model of Escherichia coli O1:K1 / APEC. It holds 15 reactions and 17 genes.
The model assigns no subsystems; reactions are grouped by the KEGG pathway of their KEGG reaction, so a group may be only a fragment of its pathway. Arrows are two-way because the pipeline did not curate directions.

1. ATP:L-aspartate 4-phosphotransferase (MNXR861_i), EC 2.7.2.4
   ATP + L-aspartate(1-) ⇌ 4-phosphonato-L-aspartic acid(2-) + ADP  (intracellular)
   Genes: APECO1_1976 or APECO1_2444 or APECO1_2531

2. L-Aspartate-4-semialdehyde:NADP+ oxidoreductase (phosphorylating) (MNXR832_i), EC 1.2.1.11
   H(+) + 4-phosphonato-L-aspartic acid(2-) + NADPH ⇌ L-aspartate 4-semialdehyde + NADP(+) + phosphate  (intracellular)
   Genes: APECO1_3024

3. L-Homoserine:NAD+ oxidoreductase (MNXR3044_i), EC 1.1.1.3
   H(+) + NADH(2-) + L-aspartate 4-semialdehyde ⇌ L-homoserine zwitterion + NAD(+)  (intracellular)
   Genes: APECO1_1976 or APECO1_2531

4. L-homoserine:NADP+ oxidoreductase (MNXR3045_i), EC 1.1.1.3
   H(+) + L-aspartate 4-semialdehyde + NADPH ⇌ L-homoserine zwitterion + NADP(+)  (intracellular)
   Genes: APECO1_1976 or APECO1_2531

5. 2,3,4,5-Tetrahydrodipicolinate:NADP+ oxidoreductase (MNXR1556_i), EC 1.3.1.26
   H(+) + NADPH + (S)-2,3-dihydrodipicolinate ⇌ (S)-2,3,4,5-tetrahydrodipicolinate(2-) + NADP(+)  (intracellular)
   Genes: APECO1_1951

6. 2,3,4,5-Tetrahydrodipicolinate:NAD+ oxidoreductase (MNXR15595_i), EC 1.3.1.26
   H(+) + NADH(2-) + (S)-2,3-dihydrodipicolinate ⇌ (S)-2,3,4,5-tetrahydrodipicolinate(2-) + NAD(+)  (intracellular)
   Genes: APECO1_1951

7. Succinyl-CoA:2,3,4,5-tetrahydropyridine-2,6-dicarboxylate N-succinyltransferase (MNXR5036_i), EC 2.3.1.117
   H2O + (S)-2,3,4,5-tetrahydrodipicolinate(2-) + succinyl-CoA(5-) ⇌ CoA + L-2-succinylamino-6-oxoheptanedioate(3-)  (intracellular)
   Genes: APECO1_1821

8. N-Succinyl-L-2,6-diaminoheptanedioate:2-oxoglutarate amino-transferase (MNXR32377_i), EC 2.6.1.17
   L-2-succinylamino-6-oxoheptanedioate(3-) + L-glutamate ⇌ N-(3-carboxylatopropionyl)-LL-2,6-diaminopimelate(2-) + 2-oxoglutarate  (intracellular)
   Genes: APECO1_3096

9. N-Succinyl-LL-2,6-diaminoheptanedioate amidohydrolase (MNXR4792_i), EC 3.5.1.18
   succinate(2-) + (2S,6S)-2,6-diaminopimelic acid dizwitterion ⇌ N-(3-carboxylatopropionyl)-LL-2,6-diaminopimelate(2-) + H2O  (intracellular)
   Genes: APECO1_4085

10. L-aspartate-4-semialdehyde hydro-lyase [adding pyruvate and cyclizing; (2S,4S)-4-hydroxy-2,3,4,5-tetrahydrodipicolinate-forming] (MNXR61396_i), EC 4.3.3.-, 4.3.3.7
   pyruvate + L-aspartate 4-semialdehyde ⇌ H(+) + H2O + (4S)-4-hydroxy-2,3,4,5-tetrahydro-(2S)-dipicolinate  (intracellular)
   Genes: APECO1_1389 or APECO1_2993 or APECO1_4079

11. UDP-N-acetylmuramoyl-L-alanyl-D-glutamyl-meso-2,6-diaminoheptanedioate:D-alanyl-D-alanine ligase(ADP-forming) (MNXR5251_i), EC 6.3.2.10, 6.3.2.15
   H(+) + UDP-N-acetylmuramoyl-L-alanyl-D-glutamyl-6-carboxy-L-lysyl-D-alanyl-D-alanine + ADP + phosphate ⇌ UDP-N-acetylmuramoyl-L-alanyl-D-gamma-glutamyl-meso-2,6-diaminoheptanedioate(4-) + ATP + D-alanyl-D-alanine  (intracellular)
   Genes: APECO1_1900

12. UDP-N-acetylmuramoyl-L-alanyl-D-glutamate:(L)-meso-2,6-diaminoheptanedioate gamma-ligase (ADP-forming) (MNXR5186_i), EC 6.3.2.13
   H(+) + UDP-N-acetylmuramoyl-L-alanyl-D-gamma-glutamyl-meso-2,6-diaminoheptanedioate(4-) + ADP + phosphate ⇌ ATP + meso-2,6-diaminopimelic acid dizwitterion + UDP-N-acetylmuramoyl-L-alanyl-D-glutamate(4-)  (intracellular)
   Genes: APECO1_1901

13. LL-2,6-Diaminoheptanedioate 2-epimerase (MNXR1432_i), EC 5.1.1.7
   (2S,6S)-2,6-diaminopimelic acid dizwitterion ⇌ meso-2,6-diaminopimelic acid dizwitterion  (intracellular)
   Genes: APECO1_2667

14. meso-2,6-diaminoheptanedioate carboxy-lyase (L-lysine-forming) (MNXR1430_i), EC 4.1.1.20
   H(+) + meso-2,6-diaminopimelic acid dizwitterion ⇌ CO(2) + L-lysinium(1+)  (intracellular)
   Genes: APECO1_3668

15. 2-Hydroxybutane-1,2,4-tricarboxylate hydro-lyase (MNXR3441_i), EC 4.2.1.114, 4.2.1.36, 4.2.1.79
   H2O + but-1-ene-1,2,4-tricarboxylate ⇌ (2R)-homocitrate  (intracellular)
   Genes: APECO1_1318 or APECO1_436

Genes: APECO1_1976, APECO1_2444, APECO1_2531, APECO1_3024, APECO1_1900, APECO1_1389, APECO1_2993, APECO1_4079, APECO1_1951, APECO1_1821, APECO1_3096, APECO1_4085, APECO1_2667, APECO1_3668, APECO1_1901, APECO1_1318, APECO1_436